A KEGG organism pathway
Organism: Shewanella sp. ANA-3 (Prokaryotes > Bacteria > other Gammaproteobacteria > Shewanella)
Projected from a reference pathway through KEGG orthologs, so not all of it need apply to this organism.

[Reactions]
Palmitoyl-CoA => Hexadecanoic acid. Palmitoyl-CoA + H2O <=> CoA + Hexadecanoic acid (R01274, EC 3.1.2.2, 3.1.2.20, 3.1.2.-). Catalysed by acyl-CoA thioesterase I: Shewana3_1537; acyl-CoA thioesterase II: Shewana3_1688.
Stearoyl-CoA => Oleoyl-CoA. Stearoyl-CoA + 2 Ferrocytochrome b5 + Oxygen + 2 H+ <=> Oleoyl-CoA + 2 Ferricytochrome b5 + 2 H2O (R02222, EC 1.14.19.1). Catalysed by stearoyl-CoA desaturase (Delta-9 desaturase): Shewana3_0177.
Palmitoyl-CoA => Palmitoleoyl-CoA. Palmitoyl-CoA + 2 Ferrocytochrome b5 + Oxygen + 2 H+ <=> Palmitoleoyl-CoA + 2 Ferricytochrome b5 + 2 H2O (R12173, EC 1.14.19.1). Catalysed by stearoyl-CoA desaturase (Delta-9 desaturase): Shewana3_0177.

The pathway described above: Biosynthesis of unsaturated fatty acids - Shewanella sp. ANA-3
KEGG pathway shn01040
Class: Metabolism > Lipid metabolism
